One subsystem of SRR9206047.asm1 (Gibbons-Lab/2021_microbiome_course_data), a genome-scale metabolic model of an organism or community that the file does not name: 7 reactions and 6 genes.
The model file names no subsystems; reactions are grouped by the subsystem or pathway that their identifiers have in BiGG, VMH, KEGG or MetaCyc, so a group may be only a fragment of its pathway.

- 4-Aminobutanoate [periplasm] + ATP [cytosol] + H2O [cytosol] => 4-Aminobutanoate [cytosol] + ADP [cytosol] + H+ [cytosol] + Phosphate [cytosol]. GABA transport via ABC system  periplasm, encoded by k141_11_27.
- L-alanine-L-glutamate [periplasm] + ATP [cytosol] + H2O [cytosol] => L-alanine-L-glutamate [cytosol] + ADP [cytosol] + H+ [cytosol] + Phosphate [cytosol]. L Alaninylglutamate  LalaLglu  transport via ABC system  periplasm, encoded by k141_74_139.
- ATP [cytosol] + L-Carnosine [periplasm] + H2O [cytosol] => ADP [cytosol] + L-Carnosine [cytosol] + H+ [cytosol] + Phosphate [cytosol]. Carnosine transport via ABC system  periplasm, encoded by k141_74_139.
- ATP [cytosol] + H2O [cytosol] + Phenylacetaldehyde [periplasm] => ADP [cytosol] + H+ [cytosol] + Phenylacetaldehyde [cytosol] + Phosphate [cytosol]. Phenylacetaldehyde transport via ABC system  periplasm, encoded by k141_173_32.
- ATP [cytosol] + H2O [cytosol] + Phenethylamine [periplasm] => ADP [cytosol] + H+ [cytosol] + Phenethylamine [cytosol] + Phosphate [cytosol]. Phenyl ethylamine transport via ABC system  periplasm, encoded by k141_173_32.
- ATP [cytosol] + H2O [cytosol] + Siroheme [periplasm] => ADP [cytosol] + H+ [cytosol] + Phosphate [cytosol] + Siroheme [cytosol]. Siroheme transport via ABC system  periplasm to cytosol, encoded by k141_176_264 and k141_66_86.
- ATP [cytosol] + H2O [cytosol] + Urea [periplasm] => ADP [cytosol] + H+ [cytosol] + Phosphate [cytosol] + Urea [cytosol]. Urea transport via ABC system (periplasm), encoded by k141_66_33.

Genes: k141_11_27, k141_74_139, k141_173_32, k141_176_264, k141_66_86, k141_66_33

Subsystem: Transport, ABC system